AGORA2 Myroides odoratimimus CCUG 3837: Phenylalanine metabolism
Organism: Myroides odoratimimus CCUG 3837
10 reactions and 11 genes.
Reactions are grouped by the subsystem they have in other AGORA2 strains.

reaction | equation | compartment | EC | gene rule | PMID
DDPA: 3-deoxy-D-arabino-heptulosonate 7-phosphate synthetase | D-Erythrose 4-phosphate + H2O + Phosphoenolpyruvate -> 2-Dehydro-3-deoxy-D-arabino-heptonate 7-phosphate + phosphate | cytoplasm | 4.1.2.15 | unknown gene and HMPREF9711_RS11665 and unknown gene | -
DHQS: 3-dehydroquinate synthase | 2-Dehydro-3-deoxy-D-arabino-heptonate 7-phosphate -> 3-Dehydroquinate + phosphate | cytoplasm | 4.2.3.4 | HMPREF9711_RS03100 | -
DHQTi: 3-dehydroquinate dehydratase, irreversible | 3-Dehydroquinate -> 3-Dehydroshikimate + H2O | cytoplasm | 4.2.1.10 | HMPREF9711_RS12655 | -
SHK3Dr: shikimate dehydrogenase | 3-Dehydroshikimate + H+ + NADPH <-> NADP+ + Shikimate | cytoplasm | 1.1.1.25 | HMPREF9711_RS00070 | -
SHKK: shikimate kinase | ATP + Shikimate -> ADP + H+ + Shikimate 5-phosphate | cytoplasm | 2.7.1.71 | HMPREF9711_RS07765 | -
PSCVT: 3-phosphoshikimate 1-carboxyvinyltransferase | Phosphoenolpyruvate + Shikimate 5-phosphate <-> 5-O-(1-Carboxyvinyl)-3-phosphoshikimate + phosphate | cytoplasm | 2.5.1.19 | HMPREF9711_RS11740 | -
CHORS: chorismate synthase | 5-O-(1-Carboxyvinyl)-3-phosphoshikimate -> chorismate + phosphate | cytoplasm | 4.2.3.5 | HMPREF9711_RS02240 | -
PHETA1: Phenylalanine Transaminase | 2-Oxoglutarate + L-phenylalanine <-> L-glutamate + keto-phenylpyruvate | cytoplasm | 2.6.1.1, 2.6.1.42, 2.6.1.5, 2.6.1.57, 2.6.1.58, 2.6.1.9 | (HMPREF9711_RS06495 or HMPREF9711_RS14710) and unknown gene | -
PPOR: Phenylpyruvate:Oxygen Oxidoreductase (Hydroxylating, Decarboxylating) | O2 + keto-phenylpyruvate -> 2-Hydroxyphenylacetate + CO2 | cytoplasm | 1.13.11.27 | HMPREF9711_RS09285 | -
PPNDH: prephenate dehydratase | H+ + Prephenate -> CO2 + H2O + keto-phenylpyruvate | cytoplasm | 4.2.1.51 | HMPREF9711_RS05540 | -